One subsystem of Path2Models BMID000000142841, a genome-scale metabolic model of Mycobacterium canettii CIPT 140070010: 5 reactions and 10 genes.
The model assigns no subsystems; reactions are grouped by the KEGG pathway of their KEGG reaction, so a group may be only a fragment of its pathway. Arrows are two-way because the pipeline did not curate directions.

reaction | equation | compartment | EC | gene rule | PMID
R03898 | H2O + citraconate(2-) ⇌ D-erythro-3-methylmalate(2-) | intracellular | 4.2.1.35 | BN42_40992 or BN42_40993 | -
(2R,3S)-3-methylmalate:NAD+ oxidoreductase | NADH(2-) + CO(2) + 2-oxobutanoate ⇌ D-erythro-3-methylmalate(2-) + NAD(+) | intracellular | 1.1.1.85, 1.1.1.n5 | BN42_41002 | -
(R)-2-Methylmalate hydro-lyase | H2O + citraconate(2-) ⇌ D-citramalate(2-) | intracellular | 4.2.1.35 | BN42_40992 or BN42_40993 | -
pyruvate:pyruvate acetaldehydetransferase (decarboxylating) | H(+) + 2 pyruvate ⇌ CO(2) + 2-acetyllactate | intracellular | 2.2.1.6, 4.1.3.18 | BN42_30081 or BN42_41010 or BN42_41011 or BN42_50148 or BN42_80003 | -
Itaconate:CoA ligase (ADP-forming) | CoA + itaconate(2-) + ATP ⇌ itaconyl-CoA(5-) + ADP + phosphate | intracellular | 6.2.1.5 | BN42_20763 or BN42_20764 | -

Genes: BN42_40992, BN42_40993, BN42_41002, BN42_30081, BN42_41010, BN42_41011, BN42_50148, BN42_80003, BN42_20763, BN42_20764

Subsystem: C5-Branched dibasic acid metabolism